One subsystem of KBase model GCF_001020985.1, a genome-scale metabolic model of Corynebacterium mustelae: 5 reactions and 6 genes.
The model file names no subsystems; reactions are grouped by the subsystem or pathway that their identifiers have in BiGG, VMH, KEGG or MetaCyc, so a group may be only a fragment of its pathway.

1. ATP:D-fructose-1-phosphate 6-phosphotransferase, EC 2.7.1.56
   ATP + D-fructose-1-phosphate <=> ADP + H+ + D-fructose-1,6-bisphosphate  (cytosol)
   Genes: CMUST_RS08875

2. ATP:L-rhamnulose 1-phosphotransferase, EC 2.7.1.5
   ATP + L-Rhamnulose <=> ADP + H+ + L-Rhamnulose 1-phosphate  (cytosol)
   Genes: CMUST_RS02250

3. D-Fructose 1-phosphate D-glyceraldehyde-3-phosphate-lyase, EC 4.1.2.13
   D-fructose-1-phosphate <=> Glycerone-phosphate + D-Glyceraldehyde  (cytosol)
   Genes: CMUST_RS13415

4. L-fucose aldose-ketose-isomerase, EC 5.3.1.25, 5.3.1.3
   L-Fucose <=> L-Fuculose  (cytosol)
   Genes: CMUST_RS02245

5. D-Mannose 6-phosphate 1,6-phosphomutase, EC 5.4.2.8
   D-mannose-6-phosphate <=> D-Mannose1-phosphate  (cytosol)
   Genes: CMUST_RS13115 and CMUST_RS03730

Subsystem: Fructose and mannose metabolism